Pyrimidine metabolism in Saccharomyces cerevisiae S288C
Subsystem of Model Exported from COBRA Toolbox (hongzhonglu/yeast_GEM_multi_omics_analysis), a genome-scale metabolic model of Saccharomyces cerevisiae S288C. It holds 47 reactions and 21 genes.

reaction | equation | compartment | EC | gene rule | PMID
carbamoyl-phosphate synthase (glutamine-hydrolysing) | 2 ATP + bicarbonate + H2O + L-glutamine -> 2 ADP + carbamoyl phosphate + 2 H+ + L-glutamate + phosphate | cytoplasm | - | URA2 [YJL130C] and CPA2 [YJR109C] and CPA1 [YOR303W] | -
aspartate carbamoyltransferase | carbamoyl phosphate + L-aspartate -> H+ + N-carbamoyl-L-aspartate + phosphate | cytoplasm | - | URA2 [YJL130C] | -
dihydroorotase | (S)-dihydroorotate + H2O <-> H+ + N-carbamoyl-L-aspartate | cytoplasm | - | URA4 [YLR420W] | -
dCMP deaminase | dCMP + H+ + H2O <-> ammonium + dUMP | cytoplasm | - | DCD1 [YHR144C] | -
thymidylate synthase | 5,10-methylenetetrahydrofolate + dUMP -> dihydrofolic acid + dTMP | cytoplasm | - | CDC21 [YOR074C] | -
dTMP kinase | ATP + dTMP -> ADP + dTDP | cytoplasm | - | CDC8 [YJR057W] | -
nucleoside diphosphate kinase | ATP + dTDP -> ADP + dTTP | cytoplasm | - | YNK1 [YKL067W] | -
uridylate kinase (dUMP) | ATP + dUMP -> ADP + dUDP | cytoplasm | - | URA6 [YKL024C] | -
nucleoside diphosphate kinase | ATP + dUDP <-> ADP + dUTP | cytoplasm | - | YNK1 [YKL067W] | -
5'-nucleotidase (dUMP) | dUMP + H2O -> 2'-deoxyuridine + phosphate | cytoplasm | - | - | -
deoxyuridine kinase (ATP:deoxyuridine) | 2'-deoxyuridine + ATP -> ADP + dUMP + H+ | cytoplasm | - | - | -
dihydoorotic acid dehydrogenase | (S)-dihydroorotate + fumarate -> orotate + succinate | cytoplasm | - | URA1 [YKL216W] | -
orotate phosphoribosyltransferase | diphosphate + orotidine 5'-(dihydrogen phosphate) <-> orotate + PRPP | cytoplasm | - | URA5 [YML106W] or URA10 [YMR271C] | -
nucleoside-diphosphate kinase (ATP:UDP) | ATP + UDP -> ADP + UTP | cytoplasm | - | YNK1 [YKL067W] | -
CTP synthase (glutamine) | ATP + H2O + L-glutamine + UTP -> ADP + CTP + 2 H+ + L-glutamate + phosphate | cytoplasm | - | URA7 [YBL039C] or URA8 [YJR103W] | -
ribonucleoside-triphosphate reductase (CTP) | CTP + H+ + TRX1 -> dCTP + H2O + TRX1 disulphide | cytoplasm | - | TRX2 [YGR209C] | -
CTP synthase (NH3) | ammonium + ATP + UTP -> ADP + CTP + 2 H+ + phosphate | cytoplasm | - | URA7 [YBL039C] or URA8 [YJR103W] | -
ribonucleoside-triphosphate reductase (UTP) | H+ + UTP + TRX1 -> dUTP + H2O + TRX1 disulphide | cytoplasm | - | TRX2 [YGR209C] | -
orotidine-5'-phosphate decarboxylase | H+ + orotidine 5'-(dihydrogen phosphate) -> CO2 + UMP | cytoplasm | - | URA3 [YEL021W] | -
UMP kinase | ATP + UMP -> ADP + UDP | cytoplasm | - | URA6 [YKL024C] | -
ribonucleotide reductase | CDP + H+ + TRX1 -> dCDP + H2O + TRX1 disulphide | cytoplasm | - | RNR1 [YER070W] or RNR4 [YGR180C] or RNR3 [YIL066C] or RNR2 [YJL026W] | -
UMP kinase | ATP + UMP -> ADP + UDP | cytoplasm | - | URA6 [YKL024C] | -
uridylate kinase (dUMP) | ATP + dUMP -> ADP + dUDP | cytoplasm | - | URA6 [YKL024C] | -
CMP nucleosidase | CMP + H2O -> cytosine + ribose-5-phosphate | cytoplasm | - | - | -
cytidylate kinase (CMP) | ATP + CMP -> ADP + CDP | cytoplasm | - | URA6 [YKL024C] | -
nucleoside diphosphate kinase | ATP + CDP -> ADP + CTP | cytoplasm | - | YNK1 [YKL067W] | -
ribonucleotide reductase | CDP + H+ + TRX1 -> dCDP + H2O + TRX1 disulphide | cytoplasm | - | RNR1 [YER070W] or RNR4 [YGR180C] or RNR3 [YIL066C] or RNR2 [YJL026W] | -
nucleoside diphosphate kinase | ATP + dCDP -> ADP + dCTP | cytoplasm | - | YNK1 [YKL067W] | -
cytidylate kinase (dCMP) | ATP + dCMP <-> ADP + dCDP | cytoplasm | - | URA6 [YKL024C] | -
alkaline phosphatase | H2O + uridine 2'-phosphate -> phosphate + uridine | cytoplasm | - | - | -
pyrimidine-nucleoside phosphorylase (uracil) | phosphate + uridine <-> alpha-D-ribose 1-phosphate(2-) + uracil | cytoplasm | - | - | -
uridine hydrolase | H2O + uridine -> D-ribose + uracil | cytoplasm | - | URH1 [YDR400W] | -
Uridine 3'-monophosphate phosphohydrolase | H2O + 3'-UMP -> phosphate + uridine | cytoplasm | - | - | -
alkaline phosphatase | H2O + cytidine 2'-phosphate -> cytidine + phosphate | cytoplasm | - | - | -
cytidine nucleosidase | cytidine + H2O -> cytosine + D-ribose | cytoplasm | - | URH1 [YDR400W] | -
deoxynucleotide 3'-phosphatase | H2O + thymidine 3'-monophosphate -> phosphate + thymidine | cytoplasm | - | - | -
thymidine kinase (ATP:thymidine) | ATP + thymidine -> ADP + dTMP + H+ | cytoplasm | - | - | -
nucleotide-specific phosphatase (thymidine 5'-monophosphate) | H2O + thymidine 5'-monophosphate -> phosphate + thymidine | cytoplasm | - | - | -
nucleoside diphosphate kinase | ATP + CDP -> ADP + CTP | cytoplasm | - | YNK1 [YKL067W] | -
nucleoside diphosphate kinase | ATP + dADP -> ADP + dATP | cytoplasm | - | YNK1 [YKL067W] | -
nucleoside diphosphate kinase | ATP + dCDP -> ADP + dCTP | cytoplasm | - | YNK1 [YKL067W] | -
nucleoside diphosphate kinase | ATP + dGDP -> ADP + dGTP | cytoplasm | - | YNK1 [YKL067W] | -
nucleoside diphosphate kinase | ATP + dTDP -> ADP + dTTP | cytoplasm | - | YNK1 [YKL067W] | -
nucleoside diphosphate kinase | ATP + GDP -> ADP + GTP | cytoplasm | - | YNK1 [YKL067W] | -
nucleoside diphosphate kinase | ATP + IDP -> ADP + ITP | cytoplasm | - | YNK1 [YKL067W] | -
nucleoside diphosphate kinase | ATP + dIDP <-> ADP + dITP | cytoplasm | - | YNK1 [YKL067W] | -
nucleoside diphosphate kinase | ATP + dUDP <-> ADP + dUTP | cytoplasm | - | YNK1 [YKL067W] | -